One subsystem of Path2Models BMID000000142347, a genome-scale metabolic model of Aequorivita sublithincola (strain DSM 14238 / LMG 21431 / ACAM 643 / 9-3): 22 reactions and 22 genes.
The model assigns no subsystems; reactions are grouped by the KEGG pathway of their KEGG reaction, so a group may be only a fragment of its pathway. Arrows are two-way because the pipeline did not curate directions.

1. 10-Formyltetrahydrofolate:L-methionyl-tRNA N-formyltransferase, EC 2.1.2.9
   (6S)-5,6,7,8-tetrahydrofolate + N-formylmethionyl-tRNA(fMet) <-> 10-formyltetrahydrofolate(2-) + Met-tRNA(Met)  (intracellular)
   Genes: Aeqsu_2411

2. L-Methionine:tRNAMet ligase (AMP-forming), EC 6.1.1.10
   H(+) + diphosphate(3-) + AMP + Met-tRNA(Met) <-> ATP + L-methionine zwitterion + tRNA(Met)  (intracellular)
   Genes: Aeqsu_1147

3. L-glutamate:tRNA(Glu) ligase (AMP-forming), EC 6.1.1.17, 6.1.1.24
   ATP + L-glutamate + tRNA(Glu) <-> diphosphate(3-) + AMP + L-glutamyl-tRNA(Glu)  (intracellular)
   Genes: Aeqsu_1225

4. L-Isoleucine:tRNA(Ile) ligase (AMP-forming), EC 6.1.1.5
   H(+) + diphosphate(3-) + AMP + L-isoleucyl-tRNA(Ile) <-> L-isoleucine zwitterion + ATP + tRNA(Ile)  (intracellular)
   Genes: Aeqsu_1479

5. L-Asparagine:tRNA(Asn) ligase (AMP-forming), EC 6.1.1.22
   H(+) + diphosphate(3-) + AMP + Asn-tRNA(Asn) <-> L-asparagine zwitterion + ATP + tRNA(Asn)  (intracellular)
   Genes: Aeqsu_1451

6. L-Histidine:tRNA(His) ligase (AMP-forming), EC 6.1.1.21
   H(+) + diphosphate(3-) + AMP + L-histidyl-tRNA(His) <-> L-histidine zwitterion + ATP + tRNA(His)  (intracellular)
   Genes: Aeqsu_2402

7. L-Phenylalanine:tRNA(Ala) ligase (AMP-forming), EC 6.1.1.20
   H(+) + diphosphate(3-) + AMP + L-phenylalanyl-tRNA(Phe) <-> ATP + tRNA(Phe) + L-phenylalanine  (intracellular)
   Genes: Aeqsu_1118 or Aeqsu_2480

8. L-Arginine:tRNA(Arg) ligase (AMP-forming), EC 6.1.1.19
   2 H(+) + diphosphate(3-) + AMP + Arg-tRNA(Arg) <-> ATP + L-argininium(1+) + tRNA(Arg)  (intracellular)
   Genes: Aeqsu_0628

9. L-Glutamine:tRNA(Gln) ligase (AMP-forming), EC 6.1.1.18
   H(+) + diphosphate(3-) + AMP + Gln-tRNA(Gln) <-> ATP + L-glutamine zwitterion + tRNA(Gln)  (intracellular)
   Genes: Aeqsu_1230

10. L-Cysteine:tRNA(Cys) ligase (AMP-forming), EC 6.1.1.16
   H(+) + ATP + L-cysteine zwitterion + tRNA(Cys) <-> diphosphate(3-) + AMP + L-cysteinyl-tRNA(Cys)  (intracellular)
   Genes: Aeqsu_0576

11. glycine:tRNA(Gly) ligase (AMP-forming), EC 6.1.1.14
   H(+) + diphosphate(3-) + AMP + glycyl-tRNA(Gly) <-> glycine + ATP + tRNA(Gly)  (intracellular)
   Genes: Aeqsu_1382

12. L-Aspartate:tRNA(Asp) ligase (AMP-forming), EC 6.1.1.12, 6.1.1.23
   ATP + L-aspartate(1-) + tRNA(Asp) <-> diphosphate(3-) + AMP + L-aspartyl-tRNA(Asn)  (intracellular)
   Genes: Aeqsu_1427

13. L-Serine:tRNA(Ser) ligase (AMP-forming), EC 6.1.1.11
   H(+) + diphosphate(3-) + AMP + L-seryl-tRNA(Ser) <-> ATP + L-serine + tRNA(Ser)  (intracellular)
   Genes: Aeqsu_1029

14. L-serine:tRNASec ligase (AMP-forming), EC 6.1.1.11
   H(+) + ATP + L-serine + tRNA(Sec) <-> diphosphate(3-) + AMP + L-seryl-tRNA(Sec)  (intracellular)
   Genes: Aeqsu_1029

15. L-Valine:tRNAVal ligase (AMP-forming), EC 6.1.1.9
   H(+) + diphosphate(3-) + AMP + L-valyl-tRNA(Val) <-> L-valine zwitterion + ATP + tRNA(Val)  (intracellular)
   Genes: Aeqsu_0448

16. L-Alanine:tRNA(Ala) ligase (AMP-forming), EC 6.1.1.7
   H(+) + diphosphate(3-) + AMP + Ala-tRNA(Ala) <-> ATP + L-alanine zwitterion + tRNA(Ala)  (intracellular)
   Genes: Aeqsu_1803

17. L-Lysine:tRNALys ligase (AMP-forming), EC 6.1.1.6
   H(+) + ATP + L-lysinium(1+) + MNXM95609 <-> diphosphate(3-) + AMP + L-lysyl-tRNA(Lys)  (intracellular)
   Genes: Aeqsu_0699

18. L-Leucine:tRNA(Leu) ligase (AMP-forming), EC 6.1.1.4
   H(+) + diphosphate(3-) + AMP + Leu-tRNA(Leu) <-> L-leucine zwitterion + ATP + tRNA(Leu)  (intracellular)
   Genes: Aeqsu_1420

19. L-Threonine:tRNA(Thr) ligase (AMP-forming), EC 6.1.1.3
   H(+) + diphosphate(3-) + AMP + L-threonyl-tRNA(Thr) <-> L-threonine zwitterion + ATP + tRNA(Thr)  (intracellular)
   Genes: Aeqsu_0275

20. L-Tryptophan -tRNA(Trp) ligase (AMP-forming), EC 6.1.1.2
   H(+) + diphosphate(3-) + AMP + L-tryptophyl-tRNA(Trp) <-> ATP + tRNA(Trp) + L-tryptophan zwitterion  (intracellular)
   Genes: Aeqsu_1338

21. L-Tyrosine:tRNA(Tyr) ligase (AMP-forming), EC 6.1.1.1
   H(+) + diphosphate(3-) + AMP + L-tyrosyl-tRNA(Tyr) <-> ATP + L-tyrosine zwitterion + tRNA(Tyr)  (intracellular)
   Genes: Aeqsu_1571

22. L-proline:tRNA(Pro) ligase (AMP-forming), EC 6.1.1.15
   H(+) + diphosphate(3-) + AMP + L-prolyl-tRNA(Pro) <-> L-proline + ATP + tRNA(Pro)  (intracellular)
   Genes: Aeqsu_0572

Genes: Aeqsu_2411, Aeqsu_1225, Aeqsu_1479, Aeqsu_1451, Aeqsu_2402, Aeqsu_1118, Aeqsu_2480, Aeqsu_0628, Aeqsu_1230, Aeqsu_0576, Aeqsu_1382, Aeqsu_1427, Aeqsu_1029, Aeqsu_1147, Aeqsu_0448, Aeqsu_1803, Aeqsu_0699, Aeqsu_1420, Aeqsu_0275, Aeqsu_1338, Aeqsu_1571, Aeqsu_0572

Subsystem: Aminoacyl-tRNA biosynthesis